One subsystem of AGORA2 Streptococcus agalactiae GB00640, a genome-scale metabolic model of Streptococcus agalactiae GB00640, version 2.01: 174 reactions and 3 genes.

reaction | equation | compartment | EC | gene rule | PMID
1-hydroxy S-ibuprofen beta-glucuronidase | 1-hydroxy S-ibuprofen-glucuronide + Water → 1-hydroxy S-ibuprofen + D-glucuronate + proton | cytosol | - | 1154925.3.1685_56.peg | -
1-OH-midazolam-glucuronide beta-glucuronidase | 1-OH-midazolam-glucuronide + Water → 1-OH-midazolam + D-glucuronate | cytosol | - | 1154925.3.1685_56.peg | -
2-hydroxy-atorvastatin-acyl-glucuronide beta-glucuronidase | 2-hydroxy-atorvastatin-acyl-glucuronide + Water → 2-hydroxy-atorvastatin-acid / ortho-hydroxy-atorvastatin acid + D-glucuronate + proton | cytosol | - | 1154925.3.1685_56.peg | -
2-hydroxy-atorvastatin-lactone-glucuronide beta-glucuronidase | 2-hydroxy-atorvastatin-lactone-glucuronide + Water → 2-hydroxy-atorvastatin-lactone / ortho-hydroxy-atorvastatin lactone + D-glucuronate | cytosol | - | 1154925.3.1685_56.peg | -
2-hydroxy-S-ibuprofen beta-glucuronidase | 2-hydroxy S-ibuprofen-glucuronide + Water → 2-hydroxy-S-ibuprofen + D-glucuronate + proton | cytosol | - | 1154925.3.1685_56.peg | -
2-Hydroxy Carbamazepine Glucuronide beta-glucuronidase | 2-Hydroxy Carbamazepine Glucuronide + Water → 2-Hydroxycarbamazepine + D-glucuronate | cytosol | - | 1154925.3.1685_56.peg | -
2-Hydroxymetronidazole Glucuronide beta-glucuronidase | 2-Hydroxymetronidazole Glucuronide + Water → 2-Hydroxymetronidazole + D-glucuronate | cytosol | - | 1154925.3.1685_56.peg | -
3-hydroxy S-ibuprofen beta-glucuronidase | 3-hydroxy S-ibuprofen-glucuronide + Water → 3-hydroxy S-ibuprofen + D-glucuronate + proton | cytosol | - | 1154925.3.1685_56.peg | -
3-Hydroxy Carbamazepine Glucuronide beta-glucuronidase | 3-Hydroxy Carbamazepine Glucuronide + Water → 3-Hydroxycarbamazepine + D-glucuronate | cytosol | - | 1154925.3.1685_56.peg | -
3-Hydroxydesloratadine Glucuronide beta-glucuronidase | 3-Hydroxydesloratadine Glucuronide + Water → 3-Hydroxydesloratadine + D-glucuronate | cytosol | - | 1154925.3.1685_56.peg | -
3-Hydroxy N-Desethylamiodarone Glucuronide (3-Hydroxy_MDEA_Glc) (M15) beta-glucuronidase | 3-Hydroxy N-Desethylamiodarone Glucuronide (3-Hydroxy_MDEA_Glc) (M15) + Water → 3-Hydroxy N-Desethylamiodarone (3-Hydroxy_MDEA) (M8) + D-glucuronate | cytosol | - | 1154925.3.1685_56.peg | -
3-Hydroxymorphinan O-Glucuronide beta-glucuronidase | 3-Hydroxymorphinan O-Glucuronide + Water → 3-Hydroxymorphinan + D-glucuronate | cytosol | - | 1154925.3.1685_56.peg | -
4-Dehydroxytempol 1-O-Glucuronide beta-glucuronidase | 4-Dehydroxytempol 1-O-Glucuronide + Water → 4-Dehydroxytempol + D-glucuronate + proton | cytosol | - | 1154925.3.1685_56.peg | -
4-OH-midazolam-glucuronide beta-glucuronidase | 4-OH-midazolam-glucuronide + Water → 4-OH-midazolam + D-glucuronate | cytosol | - | 1154925.3.1685_56.peg | -
4-Hydroxydiclofenac Glucuronide beta-glucuronidase | 4-Hydroxydiclofenac Glucuronide + Water → 4-Hydroxydiclofenac + D-glucuronate + proton | cytosol | - | 1154925.3.1685_56.peg | -
4-Hydroxybenzyl Ketoprofen Glucuronide beta-glucuronidase | 4-Hydroxybenzyl Ketoprofen Glucuronide + Water → 4-Hydroxybenzyl Ketoprofen + D-glucuronate + proton | cytosol | - | 1154925.3.1685_56.peg | -
4-Hydroxy Levamisole Glucuronide beta-glucuronidase | 4-Hydroxy Levamisole Glucuronide + Water → 4-Hydroxy Levamisole (M1) + D-glucuronate | cytosol | - | 1154925.3.1685_56.peg | -
4-Hydroxymethamphetamine Glucuronide beta-glucuronidase | 4-Hydroxymethamphetamine Glucuronide + Water → 4-Hydroxymethamphetamine + D-glucuronate + proton | cytosol | - | 1154925.3.1685_56.peg | -
4-Hydroxypropranolol Glucuronide beta-glucuronidase | 4-Hydroxypropranolol Glucuronide + Water → 4-Hydroxypropanolol + D-glucuronate | cytosol | - | 1154925.3.1685_56.peg | -
4-Hydroxy Triazolam Glucuronide beta-glucuronidase | 4-Hydroxy Triazolam Glucuronide + Water → 4-Hydroxytriazolam + D-glucuronate | cytosol | - | 1154925.3.1685_56.peg | -
4-Hydroxyvoriconazole Glucuronide beta-glucuronidase | 4-Hydroxyvoriconazole Glucuronide + Water → 4-Hydroxyvoriconazole + D-glucuronate + proton | cytosol | - | 1154925.3.1685_56.peg | -
5-hydroxy-fluvastatin-glucuronide beta-glucuronidase | 5-hydroxy-fluvastatin-glucuronide + Water → 5-hydroxy-fluvastatin + D-glucuronate | cytosol | - | 1154925.3.1685_56.peg | -
5-Hydroxy-Sulfapyridine-O-Glucuronide beta-glucuronidase | 5-Hydroxy-Sulfapyridine-O-Glucuronide + Water → 5-Hydroxy-Sulfapyridine + D-glucuronate + proton | cytosol | - | 1154925.3.1685_56.peg | -
6-beta-OH-gliclazide-glucuronide beta-glucuronidase | 6-beta-OH-gliclazide-glucuronide + Water → 6-beta-OH-gliclazide + D-glucuronate | cytosol | - | 1154925.3.1685_56.peg | -
6-hydroxy-fluvastatin-glucuronide beta-glucuronidase | 6-hydroxy-fluvastatin-glucuronide + Water → 6-hydroxy-fluvastatin + D-glucuronate | cytosol | - | 1154925.3.1685_56.peg | -
7-beta-OH-gliclazide beta-glucuronidase | 7-beta-OH-gliclazide-glucuronide + Water → 7-beta-OH-gliclazide + D-glucuronate | cytosol | - | 1154925.3.1685_56.peg | -
7-hydroxy-Efavirenz Glucuronide beta-glucuronidase | 7-hydroxy-Efavirenz Glucuronide + Water → 7-hydroxy-Efavirenz + D-glucuronate + proton | cytosol | - | 1154925.3.1685_56.peg | -
8 14-Dihydroxyefavirenz Glucuronide beta-glucuronidase | 8,14-Dihydroxyefavirenz Glucuronide + Water → 8,14-Dihydroxyefavirenz + D-glucuronate + proton | cytosol | - | 1154925.3.1685_56.peg | -
8-hydroxy-Efavirenz Glucuronide beta-glucuronidase | 8-hydroxy-Efavirenz Glucuronide + Water → 8-hydroxy-Efavirenz + D-glucuronate + proton | cytosol | - | 1154925.3.1685_56.peg | -
Acetaminophen glucuronide beta-glucuronidase | Acetaminophen glucuronide + Water → acetaminophen/ paracetamol + D-glucuronate | cytosol | - | 1154925.3.1685_56.peg | -
Acetaminophen Glucuronide beta-glucuronidase | Acetaminophen Glucuronide + Water → acetaminophen/ paracetamol + D-glucuronate | cytosol | - | 1154925.3.1685_56.peg | -
Acetyl 4-Aminobenzoylglycine Glucuronide beta-glucuronidase | Acetyl 4-Aminobenzoylglycine Glucuronide + Water → Acetyl 4-Aminobenzoylglycine + D-glucuronate | cytosol | - | 1154925.3.1685_56.peg | -
4-Hydroxyalprazolam Glucuronide beta-glucuronidase | 4-Hydroxyalprazolam Glucuronide + Water → 4-Hydroxyalprazolam + D-glucuronate | cytosol | - | 1154925.3.1685_56.peg | -
Alpha-Hydroxyalprazolam Glucuronide beta-glucuronidase | Alpha-Hydroxyalprazolam Glucuronide + Water → Alpha-Hydroxyalprazolam + D-glucuronate | cytosol | - | 1154925.3.1685_56.peg | -
Desmethylalfentanil Glucuronide (AM14 Glucuronide) beta-glucuronidase | Desmethylalfentanil Glucuronide (AM14 Glucuronide) + Water → Desmethylalfentanil (AM14) + D-glucuronate + proton | cytosol | - | 1154925.3.1685_56.peg | -
AM1c-glucuronide (cyclosporine) beta-glucuronidase | AM1c-glucuronide (cyclosporine) + Water → AM1c (cyclosporine) + D-glucuronate | cytosol | - | 1154925.3.1685_56.peg | -
N-(4-Hydroxyphenyl)Propanamide Glucuronide (AM5 Glucuronide) beta-glucuronidase | N-(4-Hydroxyphenyl)Propanamide Glucuronide (AM5 Glucuronide) + Water → N-(4-Hydroxyphenyl)Propanamide (AM5) + D-glucuronate + proton | cytosol | - | 1154925.3.1685_56.peg | -
Desmethylnoralfentanil Glucuronide (AM6 Glucuronide) beta-glucuronidase | Desmethylnoralfentanil Glucuronide (AM6 Glucuronide) + Water → Desmethylnoralfentanil (AM6) + D-glucuronate + proton | cytosol | - | 1154925.3.1685_56.peg | -
Carboxylamiodarone Glucuronide (M19) beta-glucuronidase | Carboxylamiodarone Glucuronide (M19) + Water → Carboxylamiodarone (M12) + D-glucuronate + proton | cytosol | - | 1154925.3.1685_56.peg | -
Amiodarone Glucuronide (M16) beta-glucuronidase | Amiodarone Glucuronide (M16) + Water → Amiodarone + D-glucuronate + proton | cytosol | - | 1154925.3.1685_56.peg | -
Amantadine M6 Glucuronide beta-glucuronidase | Amantadine M6 Glucuronide + Water → Oxidation Product Of M3 M6 + D-glucuronate | cytosol | - | 1154925.3.1685_56.peg | -
4-Aminobenzoylglycine Glucuronide beta-glucuronidase | 4-Aminobenzoylglycine Glucuronide + Water → 4-Aminobenzoylglycine + D-glucuronate | cytosol | - | 1154925.3.1685_56.peg | -
atorvastatin-acyl-glucuronide / G2 beta-glucuronidase | atorvastatin-acyl-glucuronide / G2 → atorvastatin-lactone + D-glucuronate | cytosol | - | 1154925.3.1685_56.peg | -
atorvastatin-ether-glucuronide -G1 beta-glucuronidase | atorvastatin-ether-glucuronide -G1 + 2 Water → atorvastatin-acid + 2 D-glucuronate | cytosol | - | 1154925.3.1685_56.peg | -
atorvastatin-lactone-ether-glucuronide / G3 beta-glucuronidase | atorvastatin-lactone-ether-glucuronide / G3 + Water → atorvastatin-lactone + D-glucuronate | cytosol | - | 1154925.3.1685_56.peg | -
Bis-(P-Hydroxy-Phenyl)-Pyridyl-2-Methane Glucuronide beta-glucuronidase | Bis-(P-Hydroxy-Phenyl)-Pyridyl-2-Methane Glucuronide + Water → (Bis-(P-Hydroxyphenyl)-Pyridyl-2-Methane + D-glucuronate + proton | cytosol | - | 1154925.3.1685_56.peg | -
BILR M10 beta-glucuronidase | BILR M10 + Water → BILR 355 + D-glucuronate + proton | cytosol | - | 1154925.3.1685_56.peg | -
BILR M12 beta-glucuronidase | BILR M12 + Water → BILR M7 + D-glucuronate + proton | cytosol | - | 1154925.3.1685_56.peg | -
BILR M15 beta-glucuronidase | BILR M15 + Water → BILR M14 + D-glucuronate + proton | cytosol | - | 1154925.3.1685_56.peg | -
BILR M16 beta-glucuronidase | BILR M16 + Water → BILR 355 + D-glucuronate + proton | cytosol | - | 1154925.3.1685_56.peg | -
Bosentan Glucuronide beta-glucuronidase | Bosentan Glucuronide + Water → Bosentan + D-glucuronate + proton | cytosol | - | 1154925.3.1685_56.peg | -
Benzoic Acid Glucuronide beta-glucuronidase | Benzoic Acid Glucuronide + Water → benzoate + D-glucuronate + proton | cytosol | - | 1154925.3.1685_56.peg | -
S-carboxy ibuprofen beta-glucuronidase | S-carboxy ibuprofen glucuronide + Water → S-carboxy ibuprofen + D-glucuronate + proton | cytosol | - | 1154925.3.1685_56.peg | -
Carbamazepine Glucuronide beta-glucuronidase | Carbamazepine Glucuronide + Water → Carbamazepine + D-glucuronate | cytosol | - | 1154925.3.1685_56.peg | -
CD6168 Glucuronide beta-glucuronidase | CD6168 Glucuronide + Water → CD6168 + D-glucuronate + 2 proton | cytosol | - | 1154925.3.1685_56.peg | -
Chloramphenicol 3-Glucuronide beta-glucuronidase | Chloramphenicol 3-Glucuronide + Water → Chloramphenicol + D-glucuronate | cytosol | - | 1154925.3.1685_56.peg | -
Chloramphenicol Microbiota nitroreduction | Chloramphenicol + proton + Nicotinamide adenine dinucleotide phosphate - reduced ⇌ Water + Nicotinamide adenine dinucleotide phosphate + Nitrosochloramphenicol | cytosol | - | 1154925.3.325.peg | -
Carboxycelecoxib Glucuronide beta-glucuronidase | Carboxycelecoxib Glucuronide + Water → Carboxycelecoxib + D-glucuronate + proton | cytosol | - | 1154925.3.1685_56.peg | -
Celecoxib Glucuronide beta-glucuronidase | Celecoxib Glucuronide + Water → Celecoxib + D-glucuronate | cytosol | - | 1154925.3.1685_56.peg | -
Clopidogrel Acyl-Beta-D-Glucuronide beta-glucuronidase | Clopidogrel Acyl-Beta-D-Glucuronide + Water → Clopidogrel Carboxylic Acid + D-glucuronate | cytosol | - | 1154925.3.1685_56.peg | -
cerivastatin-M1-glucuronide beta-glucuronidase | cerivastatin-M1-glucuronide + Water → cerivastatin-M1 + D-glucuronate | cytosol | - | 1154925.3.1685_56.peg | -
cerivastatin-M23-glucuronide beta-glucuronidase | cerivastatin-M23-glucuronide + Water → cerivastatin-M23 + D-glucuronate | cytosol | - | 1154925.3.1685_56.peg | -
Clonazepam Microbiota nitroreduction | Clonazepam + 3 proton + 3 Nicotinamide adenine dinucleotide phosphate - reduced ⇌ 7-Aminoclonazepam + 2 Water + 3 Nicotinamide adenine dinucleotide phosphate | cytosol | - | 1154925.3.325.peg | -
Deaminated Amiodarone Glucuronide (M14) beta-glucuronidase | Deaminated Amiodarone Glucuronide (M14) + Water → Deaminated Amiodarone (M5) + D-glucuronate | cytosol | - | 1154925.3.1685_56.peg | -
Diclofenac Acyl Glucuronide beta-glucuronidase | Diclofenac Acyl Glucuronide + Water → Diclofenac + D-glucuronate + proton | cytosol | - | 1154925.3.1685_56.peg | -
Di-N-Desethylamiodarone Glucuronide Conjugate (DDEA_Glc) beta-glucuronidase | Di-N-Desethylamiodarone Glucuronide Conjugate (DDEA_Glc) + Water → Di-N-Desethylamiodarone (DDEA) + D-glucuronate | cytosol | - | 1154925.3.1685_56.peg | -
Desmethylastemozole Glucuronide beta-glucuronidase | Desmethylastemozole Glucuronide + Water → Desmethylastemizole + D-glucuronate | cytosol | - | 1154925.3.1685_56.peg | -
Cytidine Deaminase (Gemcitabine) | Gemcitabine + Water + proton → 2,2-Difluorodeoxyuridine + Ammonium | cytosol | - | 1154925.3.1917.peg | -
Digoxin 16-Glucuronide beta-glucuronidase | Digoxin 16-Glucuronide + Water → Digoxin + D-glucuronate + proton | cytosol | - | 1154925.3.1685_56.peg | -
Deleobuvir Glucuronide beta-glucuronidase | Deleobuvir Glucuronide + Water → Deleobuvir + D-glucuronate + 2 proton | cytosol | - | 1154925.3.1685_56.peg | -
Donepezil Metabolite M11 beta-glucuronidase | Donepezil Metabolite M11 + Water → 6-O-Desmethyldonepezil + D-glucuronate | cytosol | - | 1154925.3.1685_56.peg | -
Donepezil Metabolite M12 beta-glucuronidase | Donepezil Metabolite M12 + Water → 5-O-Desmethyl Donepezil + D-glucuronate | cytosol | - | 1154925.3.1685_56.peg | -
Donepezil Metabolite M13 beta-glucuronidase | Donepezil Metabolite M13 + Water → Donepezil Metabolite M9 + D-glucuronate | cytosol | - | 1154925.3.1685_56.peg | -
Donepezil Metabolite M14 beta-glucuronidase | Donepezil Metabolite M14 + Water → Donepezil Metabolite M9 + D-glucuronate | cytosol | - | 1154925.3.1685_56.peg | -
Etravarine Dihydroxylated Glucuronide beta-glucuronidase | Etravarine Dihydroxylated Glucuronide + Water → Etravarine Dihydroxylated (M4, M5, M6) + D-glucuronate + proton | cytosol | - | 1154925.3.1685_56.peg | -
Dihydroxyvoriconazole Glucuronide beta-glucuronidase | Dihydroxyvoriconazole Glucuronide + Water → Dihydroxyvoriconazole + D-glucuronate + proton | cytosol | - | 1154925.3.1685_56.peg | -
Dextrorphan O-Glucuronide beta-glucuronidase | Dextrorphan O-Glucuronide + Water → Dextrorphan + D-glucuronate + proton | cytosol | - | 1154925.3.1685_56.peg | -
Efavirenz Glucuronide beta-glucuronidase | Efavirenz Glucuronide + Water → Efavirenz + D-glucuronate + proton | cytosol | - | 1154925.3.1685_56.peg | -
Eltrombopag Glucuronide (M2) beta-glucuronidase | Eltrombopag Glucuronide (M2) + Water → Eltrombopag + D-glucuronate + proton | cytosol | - | 1154925.3.1685_56.peg | -
Eltrombopag M4 (Glucuronide Conjugate) beta-glucuronidase | Eltrombopag M4 (Glucuronide Conjugate) + Water → D-glucuronate + proton + Sb_Y (Intermediate Of M4) | cytosol | - | 1154925.3.1685_56.peg | -
Estradiol-17-glucuronide beta-glucuronidase | 17beta-estradiol 3-glucosiduronic acid + Water → Estradiol c + D-glucuronate + proton | cytosol | - | 1154925.3.1685_56.peg | -
Estriol-16-glucuronide beta-glucuronidase | 16-Glucuronide-estriol + Water → Estriol c + D-glucuronate + proton | cytosol | - | 1154925.3.1685_56.peg | -
Estrone-3-glucuronide beta-glucuronidase | estrone 3-glucosiduronic acid + Water → Estrone cytosol + D-glucuronate + proton | cytosol | - | 1154925.3.1685_56.peg | -
Ezetimibe Glucuronide beta-glucuronidase | Ezetimibe Glucuronide + Water → Ezetimibe + D-glucuronate | cytosol | - | 1154925.3.1685_56.peg | -
fluvstatin-glucuronide beta-glucuronidase | fluvstatin-glucuronide + Water → fluvastatin + D-glucuronate | cytosol | - | 1154925.3.1685_56.peg | -
des-isopropyl-dihydro-fluvastatin-tetranor-glucuronide beta-glucuronidase | des-isopropyl-dihydro-fluvastatin-tetranor-glucuronide + Water → des-isopropyl-dihydro-fluvastatin-tetranor + D-glucuronate | cytosol | - | 1154925.3.1685_56.peg | -
Galantamine Glucuronide beta-glucuronidase | Galantamine Glucuronide + Water → D-glucuronate + Galantamine | cytosol | - | 1154925.3.1685_56.peg | -
Gemfibrozil 1-O-Beta-Glucuronide beta-glucuronidase | Gemfibrozil 1-O-Beta-Glucuronide + Water → D-glucuronate + Gemfibrozil + proton | cytosol | - | 1154925.3.1685_56.peg | -
M3 Glucuronide beta-glucuronidase | M3 Glucuronide + Water → D-glucuronate + Gemfibrozil M3 (Benzoic Acid Metabolite) + proton | cytosol | - | 1154925.3.1685_56.peg | -
M2 Glucuronide beta-glucuronidase | M2 Glucuronide + Water → D-glucuronate + Gemfibrozil M2 (Benzyl Alcohol Metabolite) + proton | cytosol | - | 1154925.3.1685_56.peg | -
M1 Glucuronide beta-glucuronidase | M1 Glucuronide + Water → D-glucuronate + Gemfibrozil M1 (4-Ring Hydroxylated Metabolite) + proton | cytosol | - | 1154925.3.1685_56.peg | -
glucuronide-thiomethyl-acetaminophen conjugate beta-glucuronidase | glucuronide-thiomethyl-acetaminophen conjugate + Water → D-glucuronate + thiomethyl-conjugate-acetaminophen | cytosol | - | 1154925.3.1685_56.peg | -
Hesperetin 3 7-Diglucuronide beta-glucuronidase | Water + Hesperetin 3,7-Diglucuronide → D-glucuronate + Hesperetin 7-O-Glucuronide (Aglycone Of Hesperidin) | cytosol | - | 1154925.3.1685_56.peg | -
Hesperetin 7-O-Glucuronide (Aglycone Of Hesperidin) beta-glucuronidase | Water + Hesperetin 7-O-Glucuronide (Aglycone Of Hesperidin) → D-glucuronate + Hesperetin | cytosol | - | 1154925.3.1685_56.peg | -
Hesperetin 3 7-Diglucuronide beta-glucuronidase | Water + Hesperetin 3,7-Diglucuronide → D-glucuronate + Hesperetin 3-O-Glucuronide (Aglycone Of Hesperidin) | cytosol | - | 1154925.3.1685_56.peg | -
Hesperetin 3-O-Glucuronide (Aglycone Of Hesperidin) beta-glucuronidase | Water + Hesperetin 3-O-Glucuronide (Aglycone Of Hesperidin) → D-glucuronate + Hesperetin | cytosol | - | 1154925.3.1685_56.peg | -
Hesperetin 3-O-Glucuronide 7-Sulfate beta-glucuronidase | Water + Hesperetin 3-O-Glucuronide 7-Sulfate → D-glucuronate + proton + Hesperetin 7-O-Sulfate | cytosol | - | 1154925.3.1685_56.peg | -
Hesperetin 7-O-Glucuronide 3-Sulfate beta-glucuronidase | Water + Hesperetin 7-O-Glucuronide 3-Sulfate → D-glucuronate + proton + Hesperetin 3-O-Sulfate | cytosol | - | 1154925.3.1685_56.peg | -
ibuprofen acyl glucuronide beta-glucuronidase | Water + ibuprofen acyl glucuronide → D-glucuronate + proton + ibuprofen-S | cytosol | - | 1154925.3.1685_56.peg | -
Indomethacin Glucuronide beta-glucuronidase | Water + Indomethacin Glucuronide → D-glucuronate + proton + Indomethacin | cytosol | - | 1154925.3.1685_56.peg | -
Indanyl Glucuronide M1 beta-glucuronidase | Water + Indanyl Glucuronide M1 → D-glucuronate + proton + Indinavir | cytosol | - | 1154925.3.1685_56.peg | -
Isosorbide 5-Mononitrate 2-Beta-D-Glucuronide beta-glucuronidase | Water + Isosorbide 5-Mononitrate 2-Beta-D-Glucuronide → D-glucuronate + Isosorbide 5-Mononitrate | cytosol | - | 1154925.3.1685_56.peg | -
Ketoprofen Glucuronide beta-glucuronidase | Water + Ketoprofen Glucuronide → D-glucuronate + proton + Ketoprofen (2-(3-Benzoylphenyl)Propionic Acid) | cytosol | - | 1154925.3.1685_56.peg | -
Losartan-N1-glucuronide beta-glucuronidase | Water + Losartan-N1-glucuronide → D-glucuronate + proton + Losartan | cytosol | - | 1154925.3.1685_56.peg | -
Losartan-M4 (glucuronide derivative) beta-glucuronidase | Water + Losartan-M4 (glucuronide derivative) → D-glucuronate + proton + Losartan-E3174/ losartan-M6 | cytosol | - | 1154925.3.1685_56.peg | -
Losartan-N2-glucuronide / Losartan-M7 beta-glucuronidase | Water + Losartan-N2-glucuronide / Losartan-M7 → D-glucuronate + proton + Losartan | cytosol | - | 1154925.3.1685_56.peg | -
Midazolam-glucuronide beta-glucuronidase | Water + Midazolam-Glucuronide → D-glucuronate + proton + Midazolam | cytosol | - | 1154925.3.1685_56.peg | -
Midazolam Glucuronide beta-glucuronidase | Water + Midazolam Glucuronide → D-glucuronate + Midazolam | cytosol | - | 1154925.3.1685_56.peg | -
Misonidazole Glucuronide beta-glucuronidase | Water + Misonidazole Glucuronide → D-glucuronate + Misonidazole | cytosol | - | 1154925.3.1685_56.peg | -
Morphine 3-Glucuronide beta-glucuronidase | Water + Morphine 3-Glucuronide → D-glucuronate + proton + Morphine | cytosol | - | 1154925.3.1685_56.peg | -
Morphine 6-Glucuronide beta-glucuronidase | Water + Morphine 6-Glucuronide → D-glucuronate + proton + Morphine | cytosol | - | 1154925.3.1685_56.peg | -
Metronidazole Beta-D-Glucuronide beta-glucuronidase | Water + Metronidazole Beta-D-Glucuronide → D-glucuronate + Metronidazole | cytosol | - | 1154925.3.1685_56.peg | -
Nisoldipine (M5) Glucuronide beta-glucuronidase | Water + Nisoldipine (M5) Glucuronide → D-glucuronate + proton + Nisoldipine (M5) | cytosol | - | 1154925.3.1685_56.peg | -
Norverapamil Glucuronide beta-glucuronidase | Water + proton + Norverapamil Glucuronide → D-glucuronate + Norverapamil | cytosol | - | 1154925.3.1685_56.peg | -
Nitrazepam Microbiota nitroreduction | 3 proton + 3 Nicotinamide adenine dinucleotide phosphate - reduced + Nitrazepam, Benzalin, Neozepam ⇌ 7-Amino Nitrozepam + 2 Water + 3 Nicotinamide adenine dinucleotide phosphate | cytosol | - | 1154925.3.325.peg | -
N-Hydroxylated Phenacetin Glucuronide beta-glucuronidase | N-Hydroxylated Phenacetin Glucuronide + Water → N-Hydroxylated Phenacetin + D-glucuronate | cytosol | - | 1154925.3.1685_56.peg | -
O-Desmethylepigalantamine Glucuronide beta-glucuronidase | Water + O-Desmethylepigalantamine Glucuronide → D-glucuronate + O-Desmethylepigalantamine | cytosol | - | 1154925.3.1685_56.peg | -
O-Desmethylgalantamine Glucuronide beta-glucuronidase | Water + O-Desmethylgalantamine Glucuronide → D-glucuronate + O-Desmethylgalantamine | cytosol | - | 1154925.3.1685_56.peg | -
Etravarine Monohydroxylated Glucuronide (M7) beta-glucuronidase | Water + Etravarine Monohydroxylated Glucuronide (M7) → D-glucuronate + proton + Etravarine Monohydroxylated (M1, M2, M3) | cytosol | - | 1154925.3.1685_56.peg | -
Phenobarbital O-Glucuronide beta-glucuronidase | Water + Phenobarbital O-Glucuronide → D-glucuronate + P-Hydroxyphenobarbital | cytosol | - | 1154925.3.1685_56.peg | -
3-(3-Hydroxyphenyl)Propionate Glucuronide beta-glucuronidase | Water + 3-(3-Hydroxyphenyl)Propionate Glucuronide → D-glucuronate + p-hydroxyphenylpropionic acid | cytosol | - | 1154925.3.1685_56.peg | -
Phenacetin Glucuronide beta-glucuronidase | Water + Phenacetin Glucuronide → N-Hydroxylated Phenacetin + D-glucuronate | cytosol | - | 1154925.3.1685_56.peg | -
Probenecid Acyl Beta-D-Glucuronide beta-glucuronidase | Water + Probenecid Acyl Beta-D-Glucuronide → D-glucuronate + proton + Probenecid | cytosol | - | 1154925.3.1685_56.peg | -
Prontosil Glucuronide beta-glucuronidase | Water + Prontosil Glucuronide → D-glucuronate + Prontosil | cytosol | - | 1154925.3.1685_56.peg | -
Propranolol Glucuronide beta-glucuronidase | Water + Propranolol Glucuronide → D-glucuronate + Propranolol | cytosol | - | 1154925.3.1685_56.peg | -
Paroxetine Mii Glucuronide beta-glucuronidase | Water + Paroxetine Mii Glucuronide → D-glucuronate + proton + Paroxetine Mii | cytosol | - | 1154925.3.1685_56.peg | -
Paroxetine Mi Glucuronide beta-glucuronidase | Water + Paroxetine Mi Glucuronide → D-glucuronate + proton + Paroxetine Mi | cytosol | - | 1154925.3.1685_56.peg | -
pitavastatin-glucuronide beta-glucuronidase | 2 Water + pitavastatin-glucuronide → 2 D-glucuronate + 2 proton + pitavastatin | cytosol | - | 1154925.3.1685_56.peg | -
pravastatin glucuronide beta-glucuronidase | Water + pravastatin glucuronide → D-glucuronate + pravastatin | cytosol | - | 1154925.3.1685_56.peg | -
Lactam N-Glucuronide Of R406 beta-glucuronidase | Water + Lactam N-Glucuronide Of R406 → D-glucuronate + proton + R406 | cytosol | - | 1154925.3.1685_56.peg | -
Glucuronide R529 beta-glucuronidase | Water + Glucuronide R529 → D-glucuronate + proton + R529 | cytosol | - | 1154925.3.1685_56.peg | -
Regorafenib-glucuronide beta-glucuronidase | Water + regorafenib-N-ß-glucuronide → D-glucuronate + proton + Regorafenib | cytosol | - | 1154925.3.1685_56.peg | -
Repaglinide Acyl-Beta-D-Glucuronide beta-glucuronidase | Water + Repaglinide Acyl-Beta-D-Glucuronide → D-glucuronate + proton + Repaglinide | cytosol | - | 1154925.3.1685_56.peg | -
SKF 104557 Carbamyl Glucuronide beta-glucuronidase | Water + SKF 104557 Carbamyl Glucuronide → Carbon dioxide + D-glucuronate + proton + SKF 104557 (N-Despropyl Ropinirole) | cytosol | - | 1154925.3.1685_56.peg | -
SKF 96990 Glucuronide beta-glucuronidase | Water + SKF 96990 Glucuronide → D-glucuronate + SKF 96990 | cytosol | - | 1154925.3.1685_56.peg | -
SKF 89124 Glucuronide beta-glucuronidase | Water + SKF 89124 Glucuronide → D-glucuronate + Hydroxy Ropinirole | cytosol | - | 1154925.3.1685_56.peg | -
rosuvastatin-glucuronide beta-glucuronidase | 2 Water + rosuvastatin-glucuronide → 2 D-glucuronate + 2 proton + rosuvastatin | cytosol | - | 1154925.3.1685_56.peg | -
R-6-Hydroxywarfarin Glucuronate beta-glucuronidase | R-6-Hydroxywarfarin Glucuronate + Water → R-6-Hydroxywarfarin + D-glucuronate + 2 proton | cytosol | - | 1154925.3.1685_56.peg | -
R-7-Hydroxy Warfarin Glucuronate beta-glucuronidase | R-7-Hydroxy Warfarin Glucuronate + Water → R-7-Hydroxywarfarin + D-glucuronate + 2 proton | cytosol | - | 1154925.3.1685_56.peg | -
R-8-Hydroxywarfarin Glucuronate beta-glucuronidase | R-8-Hydroxywarfarin Glucuronate + Water → R-8-Hydroxywarfarin + D-glucuronate + 2 proton | cytosol | - | 1154925.3.1685_56.peg | -
SCH 488128 beta-glucuronidase | Water + SCH 488128 → Ezetimibe + D-glucuronate | cytosol | - | 1154925.3.1685_56.peg | -
SCH 57871 Glucuronide beta-glucuronidase | Water + SCH 57871 Glucuronide → D-glucuronate + SCH 57871 | cytosol | - | 1154925.3.1685_56.peg | -
Nw 1689 Acyl Glucuronide beta-glucuronidase | Water + Nw 1689 Acyl Glucuronide → D-glucuronate + proton + Nw 1689 (N-Dealkylated Safinamide) | cytosol | - | 1154925.3.1685_56.peg | -
Sulfathiazole Glucuronide beta-glucuronidase | Water + Sulfathiazole Glucuronide → D-glucuronate + Sulfathiazole | cytosol | - | 1154925.3.1685_56.peg | -
simvastatin-acyl-glucuronide beta-glucuronidase | Water + simvastatin-acyl-glucuronide → D-glucuronate + proton + simvastatin dihydroxy acid form | cytosol | - | 1154925.3.1685_56.peg | -
2-Sulfamoylacetylphenol Glucuronide beta-glucuronidase | Water + 2-Sulfamoylacetylphenol Glucuronide → D-glucuronate + proton + 2-Sulfamoylacetylphenol | cytosol | - | 1154925.3.1685_56.peg | -
SN38 glucuronide beta-glucuronidase | Water + SN38 glucuronide → D-glucuronate + proton + SN-38 | cytosol | - | 1154925.3.1685_56.peg | -
Sulfinpyrazone Glucuronide beta-glucuronidase | Water + Sulfinpyrazone Glucuronide → D-glucuronate + Sulfinpyrazone | cytosol | - | 1154925.3.1685_56.peg | -
Sulfinpyrazone Sulfone Glucuronide beta-glucuronidase | Water + Sulfinpyrazone Sulfone Glucuronide → D-glucuronate + Sulfinpyrazone Sulfone | cytosol | - | 1154925.3.1685_56.peg | -
Sitagliptin M3 (Ether Glucuronide Conjugate Of A Hydroxylated Derivative) beta-glucuronidase | Water + Sitagliptin M3 (Ether Glucuronide Conjugate Of A Hydroxylated Derivative) → D-glucuronate + Sitagliptin | cytosol | - | 1154925.3.1685_56.peg | -
Sitagliptin M4 (N-Carbomyl Glucuronide Conjugate) beta-glucuronidase | Water + proton + Sitagliptin M4 (N-Carbomyl Glucuronide Conjugate) → Carbon dioxide + D-glucuronate + Sitagliptin | cytosol | - | 1154925.3.1685_56.peg | -
S-4-Hydroxywarfarin Glucuronate beta-glucuronidase | S-4-Hydroxywarfarin Glucuronate + Water → S-4-Hydroxywarfarin + D-glucuronate + 2 proton | cytosol | - | 1154925.3.1685_56.peg | -
S-6-Hydroxywarfarin Glucuronate beta-glucuronidase | S-6-Hydroxywarfarin Glucuronate + Water → S-6-Hydroxywarfarin + D-glucuronate + 2 proton | cytosol | - | 1154925.3.1685_56.peg | -
N-(2-Methyl-3-Chlorophenyl)-Anthranilic Acid beta-glucuronidase | Water + N-(2-Methyl-3-Chlorophenyl)-Anthranilic Acid → D-glucuronate + proton + Tolfenamic Acid | cytosol | - | 1154925.3.1685_56.peg | -
Troglitazone Glucuronide beta-glucuronidase | Water + Troglitazone Glucuronide → D-glucuronate + Troglitazone | cytosol | - | 1154925.3.1685_56.peg | -
N-(2-Hydroxymethyl-3-Chlorophenyl)-Anthranilic Acid beta-glucuronidase | Water + N-(2-Hydroxymethyl-3-Chlorophenyl)-Anthranilic Acid → D-glucuronate + proton + Tolfenamic Acid 2 | cytosol | - | 1154925.3.1685_56.peg | -
N-(2-Hydroxymethyl-3-Chloro-4-Hydroxyphenyl)-Anthranilic Acid beta-glucuronidase | Water + N-(2-Hydroxymethyl-3-Chloro-4-Hydroxyphenyl)-Anthranilic Acid → D-glucuronate + proton + Tolfenamic Acid 2A | cytosol | - | 1154925.3.1685_56.peg | -
N-(2-Formyl-3-Chlorophenyl) Anthranilic Acid beta-glucuronidase | Water + N-(2-Formyl-3-Chlorophenyl) Anthranilic Acid → D-glucuronate + proton + Tolfenamic Acid 3 | cytosol | - | 1154925.3.1685_56.peg | -
Tolfenamic Acid M4A beta-glucuronidase | Water + Tolfenamic Acid M4A → D-glucuronate + proton + Tolfenamic Acid 1A | cytosol | - | 1154925.3.1685_56.peg | -
N-(2-Methyl-3- Chloro-4-Hydroxyphenyl)-Anthranilic Acid beta-glucuronidase | Water + N-(2-Methyl-3- Chloro-4-Hydroxyphenyl)-Anthranilic Acid → D-glucuronate + proton + Tolfenamic Acid 1A | cytosol | - | 1154925.3.1685_56.peg | -
Tolfenamic Acid M5A beta-glucuronidase | Water + Tolfenamic Acid M5A → D-glucuronate + Tolfenamic Acid 1B | cytosol | - | 1154925.3.1685_56.peg | -
Tolfenamic Acid M5B beta-glucuronidase | Water + Tolfenamic Acid M5B → D-glucuronate + N-(2-Methyl-3-Chloro-5-Hydroxyphenyl)-Anthranilic Acid | cytosol | - | 1154925.3.1685_56.peg | -
N-(2-Methyl-3-Chloro-5-Hydroxyphenyl)-Anthranilic Acid beta-glucuronidase | Water + N-(2-Methyl-3-Chloro-5-Hydroxyphenyl)-Anthranilic Acid → D-glucuronate + proton + Tolfenamic Acid 1B | cytosol | - | 1154925.3.1685_56.peg | -
N-(2-Carboxy-3-Chlorophenyl)-Anthranilic Acid beta-glucuronidase | Water + N-(2-Carboxy-3-Chlorophenyl)-Anthranilic Acid → D-glucuronate + proton + Tolfenamic Acid 4 | cytosol | - | 1154925.3.1685_56.peg | -
N-(2-Methyl-3-Chloro-4-Metoxyphenyl)-Anthranilic Acid beta-glucuronidase | Water + N-(2-Methyl-3-Chloro-4-Metoxyphenyl)-Anthranilic Acid → D-glucuronate + proton + Tolfenamic Acid 1X | cytosol | - | 1154925.3.1685_56.peg | -
Telmisartan Glucuronide beta-glucuronidase | Water + Telmisartan Glucuronide → D-glucuronate + proton + Telmisartan | cytosol | - | 1154925.3.1685_56.peg | -
Tolcapone N-Acetyl Amino Glucuronide beta-glucuronidase | Water + Tolcapone N-Acetyl Amino Glucuronide → D-glucuronate + Tolcapone N-Acetyl Amino Metabolite | cytosol | - | 1154925.3.1685_56.peg | -
Tolcapone Amine Glucuronide beta-glucuronidase | Water + Tolcapone Amine Glucuronide → D-glucuronate + Tolcapone Amine Derivative | cytosol | - | 1154925.3.1685_56.peg | -
Tolcapone 3-Beta-D-Glucuronide beta-glucuronidase | Water + Tolcapone 3-Beta-D-Glucuronide → D-glucuronate + Tolcapone | cytosol | - | 1154925.3.1685_56.peg | -
Tempol 1-O-Glucuronide And 4-O-Glucoside beta-glucuronidase | Water + Tempol 1-O-Glucuronide And 4-O-Glucoside → D-glucuronate + proton + Tempol 4-O-Glucoside | cytosol | - | 1154925.3.1685_56.peg | -
Tempol 4-O-Glucuronide beta-glucuronidase | Water + Tempol 4-O-Glucuronide → D-glucuronate + proton + Tempol Hydroxylamine | cytosol | - | 1154925.3.1685_56.peg | -
thiomethyl-sulphoxide-acetaminophen-glucuronide beta-glucuronidase | Water + thiomethyl-sulphoxide-acetaminophen-glucuronide → D-glucuronate + thiomethyl-sulphoxide-conjugate-acetaminophen | cytosol | - | 1154925.3.1685_56.peg | -
Eltrombopag M3 (Glucuronide Conjugate) beta-glucuronidase | 2 S-Adenosyl-L-homocysteine + Eltrombopag M3 (Glucuronide Conjugate) + 4 proton + 2 Nicotinamide adenine dinucleotide - reduced → 2 S-Adenosyl-L-methionine + D-glucuronate + 2 Nicotinamide adenine dinucleotide + Sb-611855 (Intermediate Of M3) | cytosol | - | 1154925.3.1685_56.peg | -
glucuronide-conjugate of 3-methoxy-acetaminophen beta-glucuronidase | S-Adenosyl-L-methionine + glucuronide-conjugate of 3-methoxy-acetaminophen + Water → 3-methoxy-acetaminophen + S-Adenosyl-L-homocysteine + D-glucuronate + proton | cytosol | - | 1154925.3.1685_56.peg | -

Subsystem: Drug metabolism